Path2Models BMID000000141077: Tropane, piperidine and pyridine alkaloid biosynthesis
Organism: Helicobacter bizzozeronii (strain CIII-1)
2 reactions and 1 gene.
The model assigns no subsystems; reactions are grouped by the KEGG pathway of their KEGG reaction, so a group may be only a fragment of its pathway. Arrows are two-way because the pipeline did not curate directions.

1. L-Phenylalanine:2-oxoglutarate aminotransferase (MNXR32168_i), EC 2.6.1.1, 2.6.1.24, 2.6.1.42, 2.6.1.5, 2.6.1.57, 2.6.1.58, 2.6.1.60, 2.6.1.7, 2.6.1.9
   2-oxoglutarate + L-phenylalanine ⇌ keto-phenylpyruvate + L-glutamate  (intracellular)
   Genes: HBZC1_01580

2. L-phenylalanine:pyruvate aminotransferase (MNXR8072_i), EC 2.6.1.58
   pyruvate + L-phenylalanine ⇌ keto-phenylpyruvate + L-alanine zwitterion  (intracellular)
   Genes: HBZC1_01580